Lysine degradation in Megasphaera sp. UPII 135-E
Subsystem of Megasphaera_sp__UPII_135-E_SEED_model (LuisSoares/MMinte), a genome-scale metabolic model of Megasphaera sp. UPII 135-E. It holds 4 reactions and 8 genes.
The model file names no subsystems; reactions are grouped by the subsystem or pathway that their identifiers have in BiGG, VMH, KEGG or MetaCyc, so a group may be only a fragment of its pathway.

1. 6-Amino-2-oxohexanoate cyclation (rxn02916_c0)
   2-Oxo-6-aminocaproate => H2O + H+ + delta1-Piperideine-2-carboxylate  (cytosol_0)
   Genes: unknown gene

2. Butanoyl-CoA:(acceptor) 2,3-oxidoreductase (rxn00868_c0), EC 1.3.1.44, 1.3.8.1
   NADH + H+ + Crotonyl-CoA => NAD + Butyryl-CoA  (cytosol_0)
   Genes: RefSeq.1000569.4.NZ_AFUG01000005.CDS.9174.10319.fwd or RefSeq.1000569.4.NZ_AFUG01000004.CDS.10518.11657.rev or fig|1000569.4.peg.44 or fig|1000569.4.peg.330 or fig|1000569.4.peg.113

3. N2 D 1 carboxylethyl L lysine NADP oxidoreductase L lysine forming (rxn00314_c0), EC 1.5.1.16
   H2O + NADP + Lysopine <=> NADPH + Pyruvate + L-Lysine + H+  (cytosol_0)
   Genes: RefSeq.1000569.4.NZ_AFUG01000048.CDS.10351.11151.rev or fig|1000569.4.peg.1428

4. L lysine carboxy lyase cadaverine forming (rxn00322_c0), EC 4.1.1.18
   L-Lysine + H+ => CO2 + Cadaverine  (cytosol_0)
   Genes: fig|1000569.4.peg.588